One carbon pool by folate - Polynucleobacter sp. TUM22923
KEGG pathway polt00670
Organism: Polynucleobacter sp. TUM22923 (Prokaryotes > Bacteria > Betaproteobacteria > Polynucleobacter)
The steps and any description are KEGG's general ones. This genome's genes are matched to them by orthology.
Only part of this genome's gene assignments is listed here.
Class: Metabolism > Metabolism of cofactors and vitamins

## C1-unit interconversion, prokaryotes (module M00140, partly present)
1) Tetrahydrofolate <=> 5,10-Methylenetetrahydrofolate. 5,10-Methylenetetrahydrofolate + Glycine + H2O <=> Tetrahydrofolate + L-Serine (R00945, EC 2.1.2.1). Catalysed by glycine hydroxymethyltransferase: glyA1 (TUM22923_02840).
2) 5,10-Methylenetetrahydrofolate <=> 5,10-Methenyltetrahydrofolate. 5,10-Methylenetetrahydrofolate + NADP+ <=> 5,10-Methenyltetrahydrofolate + NADPH (R01220, EC 1.5.1.5). Catalysed by methylenetetrahydrofolate dehydrogenase (NADP+) / methenyltetrahydrofolate cyclohydrolase: folD (TUM22923_09270).
3) 5,10-Methenyltetrahydrofolate <=> 10-Formyltetrahydrofolate. 5,10-Methenyltetrahydrofolate + H2O <=> 10-Formyltetrahydrofolate + H+ (R01655, EC 3.5.4.9). Catalysed by methylenetetrahydrofolate dehydrogenase (NADP+) / methenyltetrahydrofolate cyclohydrolase: folD.
4) 10-Formyltetrahydrofolate <=> Tetrahydrofolate. Reaction R00943.

## Methionine degradation (module M00035, partly present)
1) L-Methionine => S-Adenosyl-L-methionine. Orthophosphate + Diphosphate + S-Adenosyl-L-methionine <=> ATP + L-Methionine + H2O (R00177, EC 2.5.1.6). Catalysed by S-adenosylmethionine synthetase: metK (TUM22923_17440).
2) S-Adenosyl-L-methionine => S-Adenosyl-L-homocysteine. Reaction R04858.
3) S-Adenosyl-L-homocysteine => L-Homocysteine. S-Adenosyl-L-homocysteine + H2O <=> Adenosine + L-Homocysteine (R00192, EC 3.13.2.1). Catalysed by adenosylhomocysteinase: ahcY (TUM22923_17430).
4) L-Serine + L-Homocysteine => L-Cystathionine. Reaction R01290.

## Further reactions
- 5-Methyltetrahydrofolate <=> Tetrahydrofolate. 5-Methyltetrahydrofolate + L-Homocysteine <=> Tetrahydrofolate + L-Methionine (R00946, EC 2.1.1.13). Catalysed by 5-methyltetrahydrofolate--homocysteine methyltransferase: metH1 (TUM22923_17200), metH2 (TUM22923_17210).
- 5,10-Methylenetetrahydrofolate <=> Dihydrofolate. dUMP + 5,10-Methylenetetrahydrofolate <=> Dihydrofolate + dTMP (R02101, EC 2.1.1.45). Catalysed by thymidylate synthase: thyA (TUM22923_12530).
- Dihydrofolate <=> Tetrahydrofolate. Tetrahydrofolate + NAD+ <=> Dihydrofolate + NADH + H+ (R00936, EC 1.5.1.3). Catalysed by dihydrofolate reductase: folA (TUM22923_12540).
- Dihydrofolate <=> Tetrahydrofolate. Tetrahydrofolate + NADP+ <=> Dihydrofolate + NADPH + H+ (R00939, EC 1.5.1.3). Catalysed by dihydrofolate reductase: folA.
- 5,10-Methylenetetrahydrofolate => 5-Methyltetrahydrofolate. 5-Methyltetrahydrofolate + NAD+ <=> 5,10-Methylenetetrahydrofolate + NADH + H+ (R07168, EC 1.5.1.54). Catalysed by methylenetetrahydrofolate reductase (NADH): metF (TUM22923_17420).
- 5,10-Methenyltetrahydrofolate => Tetrahydrofolate. 5'-Phosphoribosylglycinamide + 5,10-Methenyltetrahydrofolate + H2O <=> 5'-Phosphoribosyl-N-formylglycinamide + Tetrahydrofolate (R04326, EC 2.1.2.2). Catalysed by phosphoribosylglycinamide formyltransferase 1: purN (TUM22923_14760).
- 10-Formyltetrahydrofolate => Tetrahydrofolate. 10-Formyltetrahydrofolate + H2O <=> Formate + Tetrahydrofolate (R00944, EC 3.5.1.10). Catalysed by formyltetrahydrofolate deformylase: purU (TUM22923_05590).
- 10-Formyltetrahydrofolate <=> Tetrahydrofolate. 10-Formyltetrahydrofolate + 5'-Phosphoribosylglycinamide <=> Tetrahydrofolate + 5'-Phosphoribosyl-N-formylglycinamide (R04325, EC 2.1.2.2). Catalysed by phosphoribosylglycinamide formyltransferase 1: purN.
- 10-Formyltetrahydrofolate <=> Tetrahydrofolate. 10-Formyltetrahydrofolate + 1-(5'-Phosphoribosyl)-5-amino-4-imidazolecarboxamide <=> Tetrahydrofolate + 1-(5'-Phosphoribosyl)-5-formamido-4-imidazolecarboxamide (R04560, EC 2.1.2.3). Catalysed by phosphoribosylaminoimidazolecarboxamide formyltransferase / IMP cyclohydrolase: purH (TUM22923_16170).
- Folate => Tetrahydrofolate. Tetrahydrofolate + 2 NAD+ <=> Folate + 2 NADH + 2 H+ (R00937, EC 1.5.1.3). Catalysed by dihydrofolate reductase: folA.
- Folate => Tetrahydrofolate. Tetrahydrofolate + 2 NADP+ <=> Folate + 2 NADPH + 2 H+ (R00940, EC 1.5.1.3). Catalysed by dihydrofolate reductase: folA.
- Folate <=> Dihydrofolate. Dihydrofolate + NAD+ <=> Folate + NADH + H+ (R02235, EC 1.5.1.3). Catalysed by dihydrofolate reductase: folA.
- Folate <=> Dihydrofolate. Dihydrofolate + NADP+ <=> Folate + NADPH + H+ (R02236, EC 1.5.1.3). Catalysed by dihydrofolate reductase: folA.

## Other genes on the map
- odhL (TUM22923_07410): dihydrolipoyl dehydrogenase [K00382; EC 1.8.1.4]
- lpdA (TUM22923_09210): dihydrolipoyl dehydrogenase [K00382; EC 1.8.1.4]
- gcvH2 (TUM22923_00270): glycine cleavage system H protein [K02437]

## Modules complete in this genome
- Tetrahydrofolate biosynthesis, GTP => THF (M00126)
